ecoli_k12_genome (kshitijtandon/fisabio-gapseq-workshop): (R)-cysteate degradation
Organism: an organism or community that the file does not name
7 reactions and 2 genes.

1. L-Aspartate:2-oxoglutarate aminotransferase (rxn00260_c0), EC 2.6.1.1
   2-Oxoglutarate + L-Aspartate <-> L-Glutamate + Oxaloacetate  (cytosol)
   Genes: NP_415448.1 or NP_418478.1

2. L-Phenylalanine:2-oxoglutarate aminotransferase (rxn00493_c0), EC 2.6.1.1, 2.6.1.57, 2.6.1.27
   2-Oxoglutarate + L-Phenylalanine <-> L-Glutamate + Phenylpyruvate  (cytosol)
   Genes: NP_415448.1 or NP_418478.1

3. L-Tyrosine:2-oxoglutarate aminotransferase (rxn00527_c0), EC 2.6.1.1
   2-Oxoglutarate + L-Tyrosine <-> L-Glutamate + p-hydroxyphenylpyruvate  (cytosol)
   Genes: NP_415448.1 or NP_418478.1

4. L-Cysteine:2-oxoglutarate aminotransferase (rxn00647_c0), EC 2.6.1.3
   2-Oxoglutarate + L-Cysteine <-> L-Glutamate + Mercaptopyruvate  (cytosol)
   Genes: NP_415448.1 or NP_418478.1

5. L-Cysteate:2-oxoglutarate aminotransferase (rxn01757_c0), EC 2.6.1.1
   2-Oxoglutarate + L-Cysteate <-> L-Glutamate + 3-Sulfopyruvate  (cytosol)
   Genes: NP_415448.1 or NP_418478.1

6. 3-Sulfino-L-alanine:2-oxoglutarate aminotransferase (rxn01906_c0), EC 2.6.1.1
   2-Oxoglutarate + 3-Sulfinoalanine <-> L-Glutamate + 3-Sulfinopyruvate  (cytosol)
   Genes: NP_415448.1 or NP_418478.1

7. L-erythro-4-Hydroxyglutamate:2-oxoglutarate aminotransferase (rxn15507_c0), EC 2.6.1.1
   2-Oxoglutarate + (2S,4R)-2-amino-4-hydroxypentanedioate <-> L-Glutamate + (2R)-2-hydroxy-4-oxopentanedioate  (cytosol)
   Genes: NP_415448.1 or NP_418478.1

Genes: NP_415448.1, NP_418478.1